Terpenoid backbone biosynthesis in Lachnospiraceae bacterium 9 1 43BFAA
Subsystem of AGORA2 Lachnospiraceae bacterium 9 1 43BFAA, a genome-scale metabolic model of Lachnospiraceae bacterium 9 1 43BFAA, version 2.01. It holds 14 reactions and 9 genes.
Reactions are grouped by the subsystem they have in other AGORA2 strains.

1. 1-deoxy-D-xylulose 5-phosphate synthase (DXPS), EC 4.1.3.37
   Glyceraldehyde 3-phosphate + H+ + Pyruvate -> CO2 + 1-deoxy-D-xylulose 5-phosphate  (cytoplasm)
   Genes: HMPREF0987_RS00605

2. 1-deoxy-D-xylulose reductoisomerase, reversible (DXPRIr), EC 1.1.1.267
   1-deoxy-D-xylulose 5-phosphate + H+ + NADPH <-> 2-C-methyl-D-erythritol 4-phosphate + NADP+  (cytoplasm)
   Genes: HMPREF0987_RS00445

3. 2-C-methyl-D-erythritol 4-phosphate cytidylyltransferase (MEPCT), EC 2.7.7.60
   2-C-methyl-D-erythritol 4-phosphate + CTP + H+ -> 4-(cytidine 5-diphospho)-2-C-methyl-D-erythritol + Diphosphate  (cytoplasm)
   Genes: HMPREF0987_RS08155

4. 4-(cytidine 5-diphospho)-2-C-methyl-D-erythritol kinase (CDPMEK), EC 2.7.1.148
   4-(cytidine 5-diphospho)-2-C-methyl-D-erythritol + ATP -> 2-phospho-4-(cytidine 5-diphospho)-2-C-methyl-D-erythritol + ADP + H+  (cytoplasm)
   Genes: HMPREF0987_RS10600

5. 2-C-methyl-D-erythritol 2,4-cyclodiphosphate synthase (MECDPS), EC 4.6.1.12
   2-phospho-4-(cytidine 5-diphospho)-2-C-methyl-D-erythritol -> 2-C-methyl-D-erythritol 2,4-cyclodiphosphate + CMP  (cytoplasm)
   Genes: HMPREF0987_RS05335

6. 2C-methyl-D-erythritol 2,4 cyclodiphosphate dehydratase (MECDPDH2), EC 1.17.7.1
   2-C-methyl-D-erythritol 2,4-cyclodiphosphate + NADH -> 1-hydroxy-2-methyl-2-(E)-butenyl 4-diphosphate + H2O + NAD+  (cytoplasm)
   Genes: HMPREF0987_RS04235

7. 1-hydroxy-2-methyl-2-(E)-butenyl 4-diphosphate reductase (dmpp) (DMPPS), EC 1.17.1.2
   1-hydroxy-2-methyl-2-(E)-butenyl 4-diphosphate + H+ + NADH -> Dimethylallyl diphosphate + H2O + NAD+  (cytoplasm)
   Genes: HMPREF0987_RS02370 or HMPREF0987_RS02375

8. 4-hydroxy-3-methylbut-2-enyl diphosphate reductase (NADP), reversible (DMPPS2r), EC 1.17.1.2
   1-hydroxy-2-methyl-2-(E)-butenyl 4-diphosphate + H+ + NADPH <-> Dimethylallyl diphosphate + H2O + NADP+  (cytoplasm)
   Genes: HMPREF0987_RS02370 or HMPREF0987_RS02375

9. 1-hydroxy-2-methyl-2-(E)-butenyl 4-diphosphate reductase (ipdp) (IPDPS), EC 1.17.1.2
   1-hydroxy-2-methyl-2-(E)-butenyl 4-diphosphate + H+ + NADH -> H2O + Isopentenyl diphosphate + NAD+  (cytoplasm)
   Genes: HMPREF0987_RS02370 or HMPREF0987_RS02375

10. geranylgeranyltranstransferase (GGTT), EC 2.5.1.81
   2-trans,6-trans,10-trans-geranylgeranyl diphosphate(3-) + Isopentenyl diphosphate -> all-trans-Pentaprenyl diphosphate + Diphosphate  (cytoplasm)
   Genes: HMPREF0987_RS02315

11. trans-pentaprenyltranstransferase (PPTT), EC 2.5.1.90
   Isopentenyl diphosphate + all-trans-Pentaprenyl diphosphate -> all-trans-Hexaprenyl diphosphate + Diphosphate  (cytoplasm)
   Genes: HMPREF0987_RS02315

12. trans-hexaprenyltranstransferase (HEXTT), EC 2.5.1.30
   all-trans-Hexaprenyl diphosphate + Isopentenyl diphosphate -> all-trans-Heptaprenyl diphosphate + Diphosphate  (cytoplasm)
   Genes: unknown gene and HMPREF0987_RS02315

13. all-trans-Heptaprenyltransferase (HETT), EC 2.5.1.90
   all-trans-Heptaprenyl diphosphate + Isopentenyl diphosphate -> all-trans-Octaprenyl diphosphate + Diphosphate  (cytoplasm)

14. isopentenyl-diphosphateNAD(P)+ oxidoreductase (IPDPS2), EC 1.17.1.2
   1-hydroxy-2-methyl-2-(E)-butenyl 4-diphosphate + H+ + NADPH -> H2O + Isopentenyl diphosphate + NADP+  (cytoplasm)
   Genes: HMPREF0987_RS02370 or HMPREF0987_RS02375

Genes: HMPREF0987_RS10600, HMPREF0987_RS02370, HMPREF0987_RS02375, HMPREF0987_RS00445, HMPREF0987_RS00605, HMPREF0987_RS02315, HMPREF0987_RS04235, HMPREF0987_RS05335, HMPREF0987_RS08155